One subsystem of NT5025 (franciscozorrilla/melanie_screen_GEMs), a genome-scale metabolic model of an organism or community that the file does not name: 15 reactions and 7 genes.
The model file names no subsystems; reactions are grouped by the subsystem or pathway that their identifiers have in BiGG, VMH, KEGG or MetaCyc, so a group may be only a fragment of its pathway.

reaction | equation | compartment | EC | gene rule | PMID
Adenosylhomocysteinase | S-Adenosyl-L-homocysteine + H2O ⇌ Adenosine + L-Homocysteine | cytosol | 3.3.1.1 | - | -
Cystathionine beta synthase | L-Homocysteine + L-Serine → L-Cystathionine + H2O | cytosol | 4.2.1.22 | - | -
Cystathionine b-lyase | L-Cystathionine + H2O → L-Homocysteine + Ammonium + Pyruvate | cytosol | 4.4.1.8 | NZ_CP022122_1_1442 | -
Methionine synthase | 5-Methyltetrahydrofolate + L-Homocysteine → H+ + L-Methionine + 5,6,7,8-Tetrahydrofolate | cytosol | 2.1.1.13 | NZ_CP022122_1_1890 | -
Methionine adenosyltransferase | ATP + H2O + L-Methionine → S-Adenosyl-L-methionine + Phosphate + Diphosphate | cytosol | 2.5.1.6 | NZ_CP022122_1_1694 | -
Methionine g lyase | H2O + L-Methionine → 2-Oxobutanoate + Ammonium + Methanethiol | cytosol | 4.4.1.11 | NZ_CP022122_1_568 | -
Methionine oxidation (spontaneous) | Hydrogen peroxide + L-Methionine → H2O + L-Methionine Sulfoxide | cytosol | - | none (spontaneous) | -
L-methionine-S-oxide reductase | L-Methionine Sulfoxide + Reduced thioredoxin → H2O + L-Methionine + Oxidized thioredoxin | cytosol | 1.8.4.14 | NZ_CP022122_1_1265 or NZ_CP022122_1_255 | -
Methionine oxidation 2 (spontaneous) | Hydrogen peroxide + L-Methionine → H2O + L-methionine-R-sulfoxide | cytosol | - | none (spontaneous) | -
L-methionine-R-sulfoxide reductase | L-methionine-R-sulfoxide + Reduced thioredoxin → H2O + L-Methionine + Oxidized thioredoxin | cytosol | 1.8.4.14 | NZ_CP022122_1_1265 or NZ_CP022122_1_255 | -
METS | 5-Methyltetrahydrofolate + L-Homocysteine → L-Methionine + 5,6,7,8-Tetrahydrofolate | cytosol | 2.1.1.13 | NZ_CP022122_1_1890 | -
S-adenosylhomocysteine nucleosidase | S-Adenosyl-L-homocysteine + H2O → Adenine + S-Ribosyl-L-homocysteine | cytosol | 3.2.2.9 | NZ_CP022122_1_1045 | -
S-ribosylhomocysteine cleavage enzyme | S-Ribosyl-L-homocysteine → 4,5-dihydroxy-2,3-pentanedione + L-Homocysteine | cytosol | 4.4.1.21 | - | -
4,5-dihydroxy-2,3-pentanedione cyclization (spontaneous) | 4,5-dihydroxy-2,3-pentanedione → (2R,4S)-2-methyl-2,4-dihydroxydihydrofuran-3-one | cytosol | - | none (spontaneous) | -
(2R,4S)-2-methyl-2,3,3,4-tetrahydroxytetrahydrofuran synthesis (spontaneous) | H2O + (2R,4S)-2-methyl-2,4-dihydroxydihydrofuran-3-one → (2R,4S)-2-methyl-2,3,3,4-tetrahydroxytetrahydrofuran | cytosol | - | none (spontaneous) | -

Subsystem: Methionine Metabolism